Biosynthesis of steroids in Bacillus subtilis subsp. subtilis str. 168
Subsystem of iBsu1147_modify (tibbdc/ecBSU1), a genome-scale metabolic model of Bacillus subtilis subsp. subtilis str. 168. It holds 3 reactions and 4 genes.
The model file names no subsystems; reactions are grouped by the subsystem or pathway that their identifiers have in BiGG, VMH, KEGG or MetaCyc, so a group may be only a fragment of its pathway.

1. Isopentenyl-diphosphate delta-isomerase, FMN-dependent (EC 5.3.3.2) (IDIh)
   Isopentenyl diphosphate <-> Dimethylallyl diphosphate  (cytosol)
   Genes: fni

2. Heptaprenyl diphosphate synthase component II (EC 2.5.1.30);Heptaprenyl diphosphate synthase component I (EC 2.5.1.30)(BSU22760) (GGPS_1)
   trans,trans-Farnesyl diphosphate + Isopentenyl diphosphate -> Geranylgeranyl diphosphate + Pyrophosphate  (cytosol)
   Genes: hepT and hepS

3. 1-hydroxy-2-methyl-2-(E)-butenyl 4-diphosphate synthase (EC 1.17.4.3) (HDS)
   2-C-Methyl-D-erythritol 2,4-cyclodiphosphate + Protein dithiol -> 1-Hydroxy-2-methyl-2-butenyl 4-diphosphate + H2O + Protein disulfide  (cytosol)
   Genes: ispG

Genes: fni, hepT, hepS, ispG